One subsystem of AGORA2 Staphylococcus epidermidis AU12 03, a genome-scale metabolic model of Staphylococcus epidermidis AU12 03, version 2.01: 4 reactions and 4 genes.

- Dimethylallyl diphosphate + Isopentenyl diphosphate → Geranyl diphosphate + Diphosphate in the cytosol. Dimethylallyltranstransferase (EC 2.5.1.1), encoded by unknown gene and B440_RS09600 and unknown genes. Rhea 22411; KEGG R01658; MetaNetX MNXR97512.
- Geranyl diphosphate + Isopentenyl diphosphate → Farnesyl diphosphate + Diphosphate in the cytosol. Geranyltranstransferase (EC 2.5.1.10), encoded by unknown genes and B440_RS09600 and unknown gene) or B440_RS09600. Rhea 19364; KEGG R02003; MetaNetX MNXR99634.
- Farnesyl diphosphate + Isopentenyl diphosphate → 2-trans,6-trans,10-trans-geranylgeranyl diphosphate(3-) + Diphosphate in the cytosol. Farnesyltranstransferase (EC 2.5.1.29), encoded by B440_RS09395 or B440_RS09405. MetaNetX MNXR55435.
- Farnesyl diphosphate + Isopentenyl diphosphate → Diphosphate + trans,trans,cis-Geranylgeranyl diphosphate in the cytosol. Farnesyltranstransferase (Trans, Trans, Cis-Geranylgeranyl Diphosphate-Generating) (EC 2.5.1.-), encoded by B440_RS08405. MetaNetX MNXR99666.

Genes: B440_RS09600, B440_RS09395, B440_RS09405, B440_RS08405

Subsystem: Cholesterol metabolism